One subsystem of ecModel_batch (SysBioChalmers/EnzymeConstrained_humanModels), a genome-scale metabolic model of Homo sapiens: 81 reactions and 26 genes.

1. (No1)
   H+ [endoplasmic reticulum] + NADPH [endoplasmic reticulum] + O2 [endoplasmic reticulum] + pregnenolone [endoplasmic reticulum] + 0.0003268 prot_P05093 [extracellular] => 17alpha-hydroxypregnenolone [endoplasmic reticulum] + H2O [endoplasmic reticulum] + NADP+ [endoplasmic reticulum]
   Genes: CYP17A1

2. (arm)
   17alpha-hydroxypregnenolone + NADPH + O2 => pmet_HMR_1960  (endoplasmic reticulum)
   Genes: CYP17A1 or BCO2

3. (No1)
   2.1701e-06 prot_P05093 [extracellular] + pmet_HMR_1960 [endoplasmic reticulum] => acetate [endoplasmic reticulum] + dehydroepiandrosterone [endoplasmic reticulum] + H2O [endoplasmic reticulum] + NADP+ [endoplasmic reticulum]
   Genes: CYP17A1

4. (reversible) (arm)
   acetate + dehydroepiandrosterone + H2O + NADP+ => pmet_HMR_1960_REV  (endoplasmic reticulum)
   Genes: CYP17A1 or BCO2

5. (reversible) (No1)
   2.1701e-06 prot_P05093 [extracellular] + pmet_HMR_1960_REV [endoplasmic reticulum] => 17alpha-hydroxypregnenolone [endoplasmic reticulum] + NADPH [endoplasmic reticulum] + O2 [endoplasmic reticulum]
   Genes: CYP17A1

6. (reversible) (No2)
   0.052411 prot_Q9BYV7 [extracellular] + pmet_HMR_1960_REV [endoplasmic reticulum] => 17alpha-hydroxypregnenolone [endoplasmic reticulum] + NADPH [endoplasmic reticulum] + O2 [endoplasmic reticulum]
   Genes: BCO2

7. (No2)
   0.052411 prot_Q9BYV7 [extracellular] + pmet_HMR_1960 [endoplasmic reticulum] => acetate [endoplasmic reticulum] + dehydroepiandrosterone [endoplasmic reticulum] + H2O [endoplasmic reticulum] + NADP+ [endoplasmic reticulum]
   Genes: BCO2

8. (No1)
   H+ [cytosol] + NADPH [cytosol] + O2 [cytosol] + pregnenolone [cytosol] + 0.0003268 prot_P05093 [extracellular] => 17alpha-hydroxypregnenolone [cytosol] + H2O [cytosol] + NADP+ [cytosol]
   Genes: CYP17A1

9. (No1)
   17alpha-hydroxypregnenolone [cytosol] + 2 H+ [cytosol] + 2 NADPH [cytosol] + O2 [cytosol] + 2.1701e-06 prot_P05093 [extracellular] => acetaldehyde [cytosol] + dehydroepiandrosterone [cytosol] + 2 H2O [cytosol] + 2 NADP+ [cytosol]
   Genes: CYP17A1

10. (No1)
   dehydroepiandrosterone [cytosol] + PAPS [cytosol] + 0.00053419 prot_P49888 [extracellular] => dehydroepiandrosterone sulfate [cytosol] + PAP [cytosol]
   Genes: SULT1E1

11. (arm)
   17alpha-hydroxypregnenolone + NADPH + O2 => pmet_HMR_1959  (cytosol)
   Genes: CYP17A1 or BCO2

12. (No1)
   2.1701e-06 prot_P05093 [extracellular] + pmet_HMR_1959 [cytosol] => acetate [cytosol] + dehydroepiandrosterone [cytosol] + H2O [cytosol] + NADP+ [cytosol]
   Genes: CYP17A1

13. (No2)
   pmet_HMR_1959 [cytosol] + 0.052411 prot_Q9BYV7 [extracellular] => acetate [cytosol] + dehydroepiandrosterone [cytosol] + H2O [cytosol] + NADP+ [cytosol]
   Genes: BCO2

14. (No1)
   17alpha-hydroxypregnenolone [cytosol] + PAPS [cytosol] + 0.021368 prot_O00204 [extracellular] => 17alpha-hydroxypregnenolone sulfate [cytosol] + PAP [cytosol]
   Genes: SULT2B1

15. (No1)
   17alpha-hydroxypregnenolone sulfate [cytosol] + H2O [cytosol] + 4.2867e-05 prot_P08842 [extracellular] => 17alpha-hydroxypregnenolone [cytosol] + H+ [cytosol] + sulfate [cytosol]
   Genes: STS

16. (No1)
   5-alpha-dihydrotestosterone [cytosol] + H+ [cytosol] + sulfate [cytosol] + 4.2867e-05 prot_P08842 [extracellular] => 5alpha-dihydrotestosterone-sulfate [cytosol] + H2O [cytosol]
   Genes: STS

17. (reversible) (No1)
   5alpha-dihydrotestosterone-sulfate [cytosol] + H2O [cytosol] + 4.2867e-05 prot_P08842 [extracellular] => 5-alpha-dihydrotestosterone [cytosol] + H+ [cytosol] + sulfate [cytosol]
   Genes: STS

18. (No1)
   5-alpha-dihydrotestosterone [cytosol] + H+ [cytosol] + NADPH [cytosol] + 0.0036075 prot_P17516 [extracellular] => 5alpha-androstane-3alpha,17beta-diol [cytosol] + NADP+ [cytosol]
   Genes: AKR1C4

19. (reversible) (No1)
   5alpha-androstane-3alpha,17beta-diol [cytosol] + NADP+ [cytosol] + 1.1067e-06 prot_P17516 [extracellular] => 5-alpha-dihydrotestosterone [cytosol] + H+ [cytosol] + NADPH [cytosol]
   Genes: AKR1C4

20. (reversible) (No1)
   androsterone [cytosol] + H+ [cytosol] + sulfate [cytosol] + 4.2867e-05 prot_P08842 [extracellular] => androsterone sulfate [cytosol] + H2O [cytosol]
   Genes: STS

21. (No1)
   androsterone sulfate [cytosol] + H2O [cytosol] + 4.2867e-05 prot_P08842 [extracellular] => androsterone [cytosol] + H+ [cytosol] + sulfate [cytosol]
   Genes: STS

22. (No1)
   PAPS [cytosol] + pregnenolone [cytosol] + 0.021368 prot_O00204 [extracellular] => PAP [cytosol] + pregnenolone sulfate [cytosol]
   Genes: SULT2B1

23. (No1)
   H2O [cytosol] + pregnenolone sulfate [cytosol] + 4.2867e-05 prot_P08842 [extracellular] => H+ [cytosol] + pregnenolone [cytosol] + sulfate [cytosol]
   Genes: STS

24. (arm)
   4-androstene-3,17-dione + H+ + NADPH => pmet_HMR_1973  (cytosol)
   Genes: HSD17B6 or HSD17B2 or HSD17B1 or ENSG00000112474 or HSD17B3 or HSD17B7 or HSD17B12 or AKR1C3 or HSD17B11 or HSD17B8 or ENSG00000225312 or ENSG00000228357 or ENSG00000228712 or ENSG00000232357

25. (No1)
   4.7893e-05 prot_O14756 [extracellular] + pmet_HMR_1973 [cytosol] => NADP+ [cytosol] + testosterone [cytosol]
   Genes: HSD17B6

26. (arm)
   H+ + NADPH + testosterone => pmet_HMR_1976  (cytosol)
   Genes: SRD5A3 or SRD5A1 or SRD5A2

27. (No1)
   5.6632e-07 prot_Q9H8P0 [extracellular] + pmet_HMR_1976 [cytosol] => 5-alpha-dihydrotestosterone [cytosol] + NADP+ [cytosol]
   Genes: SRD5A3

28. (No2)
   5.6632e-07 prot_P18405 [extracellular] + pmet_HMR_1976 [cytosol] => 5-alpha-dihydrotestosterone [cytosol] + NADP+ [cytosol]
   Genes: SRD5A1

29. (No3)
   5.6632e-07 prot_P31213 [extracellular] + pmet_HMR_1976 [cytosol] => 5-alpha-dihydrotestosterone [cytosol] + NADP+ [cytosol]
   Genes: SRD5A2

30. (No2)
   4.7893e-05 prot_P37059 [extracellular] + pmet_HMR_1973 [cytosol] => NADP+ [cytosol] + testosterone [cytosol]
   Genes: HSD17B2

31. (No3)
   4.7893e-05 prot_P14061 [extracellular] + pmet_HMR_1973 [cytosol] => NADP+ [cytosol] + testosterone [cytosol]
   Genes: HSD17B1

32. (No4)
   4.7893e-05 prot_Q92506 [extracellular] + pmet_HMR_1973 [cytosol] => NADP+ [cytosol] + testosterone [cytosol]
   Genes: ENSG00000112474

33. (No5)
   pmet_HMR_1973 [cytosol] + 0.0018769 prot_P37058 [extracellular] => NADP+ [cytosol] + testosterone [cytosol]
   Genes: HSD17B3

34. (No6)
   0.00038052 prot_P56937 [extracellular] + pmet_HMR_1973 [cytosol] => NADP+ [cytosol] + testosterone [cytosol]
   Genes: HSD17B7

35. (No7)
   4.7893e-05 prot_Q53GQ0 [extracellular] + pmet_HMR_1973 [cytosol] => NADP+ [cytosol] + testosterone [cytosol]
   Genes: HSD17B12

36. (No8)
   0.0036075 prot_P42330 [extracellular] + pmet_HMR_1973 [cytosol] => NADP+ [cytosol] + testosterone [cytosol]
   Genes: AKR1C3

37. (No9)
   4.7893e-05 prot_Q8NBQ5 [extracellular] + pmet_HMR_1973 [cytosol] => NADP+ [cytosol] + testosterone [cytosol]
   Genes: HSD17B11

38. (arm)
   4-androstene-3,17-dione + H+ + NADPH => pmet_HMR_1974  (endoplasmic reticulum)
   Genes: HSD17B6 or HSD17B2 or HSD17B1 or ENSG00000112474 or HSD17B3 or HSD17B7 or HSD17B12 or AKR1C3 or HSD17B11 or HSD17B8 or ENSG00000225312 or ENSG00000228357 or ENSG00000228712 or ENSG00000232357

39. (No1)
   4.7893e-05 prot_O14756 [extracellular] + pmet_HMR_1974 [endoplasmic reticulum] => NADP+ [endoplasmic reticulum] + testosterone [endoplasmic reticulum]
   Genes: HSD17B6

40. (arm)
   H+ + NADPH + testosterone => pmet_HMR_1977  (endoplasmic reticulum)
   Genes: SRD5A3 or SRD5A1 or SRD5A2

41. (No1)
   5.6632e-07 prot_Q9H8P0 [extracellular] + pmet_HMR_1977 [endoplasmic reticulum] => 5-alpha-dihydrotestosterone [endoplasmic reticulum] + NADP+ [endoplasmic reticulum]
   Genes: SRD5A3

42. (No2)
   5.6632e-07 prot_P18405 [extracellular] + pmet_HMR_1977 [endoplasmic reticulum] => 5-alpha-dihydrotestosterone [endoplasmic reticulum] + NADP+ [endoplasmic reticulum]
   Genes: SRD5A1

43. (No3)
   5.6632e-07 prot_P31213 [extracellular] + pmet_HMR_1977 [endoplasmic reticulum] => 5-alpha-dihydrotestosterone [endoplasmic reticulum] + NADP+ [endoplasmic reticulum]
   Genes: SRD5A2

44. (No2)
   4.7893e-05 prot_P37059 [extracellular] + pmet_HMR_1974 [endoplasmic reticulum] => NADP+ [endoplasmic reticulum] + testosterone [endoplasmic reticulum]
   Genes: HSD17B2

45. (No3)
   4.7893e-05 prot_P14061 [extracellular] + pmet_HMR_1974 [endoplasmic reticulum] => NADP+ [endoplasmic reticulum] + testosterone [endoplasmic reticulum]
   Genes: HSD17B1

46. (No4)
   4.7893e-05 prot_Q92506 [extracellular] + pmet_HMR_1974 [endoplasmic reticulum] => NADP+ [endoplasmic reticulum] + testosterone [endoplasmic reticulum]
   Genes: ENSG00000112474

47. (No5)
   0.0018769 prot_P37058 [extracellular] + pmet_HMR_1974 [endoplasmic reticulum] => NADP+ [endoplasmic reticulum] + testosterone [endoplasmic reticulum]
   Genes: HSD17B3

48. (No6)
   0.00038052 prot_P56937 [extracellular] + pmet_HMR_1974 [endoplasmic reticulum] => NADP+ [endoplasmic reticulum] + testosterone [endoplasmic reticulum]
   Genes: HSD17B7

49. (No7)
   4.7893e-05 prot_Q53GQ0 [extracellular] + pmet_HMR_1974 [endoplasmic reticulum] => NADP+ [endoplasmic reticulum] + testosterone [endoplasmic reticulum]
   Genes: HSD17B12

50. (No8)
   0.0036075 prot_P42330 [extracellular] + pmet_HMR_1974 [endoplasmic reticulum] => NADP+ [endoplasmic reticulum] + testosterone [endoplasmic reticulum]
   Genes: AKR1C3

51. (No9)
   4.7893e-05 prot_Q8NBQ5 [extracellular] + pmet_HMR_1974 [endoplasmic reticulum] => NADP+ [endoplasmic reticulum] + testosterone [endoplasmic reticulum]
   Genes: HSD17B11

52. (No1)
   4-androstene-3,17-dione [cytosol] + H+ [cytosol] + NADPH [cytosol] + 0.0027778 prot_P51857 [extracellular] => 5alpha-androstane-3,17-dione [cytosol] + NADP+ [cytosol]
   Genes: AKR1D1

53. (arm)
   5alpha-androstane-3,17-dione + H+ + NADH => pmet_HMR_2016  (cytosol)
   Genes: AKR1C2 or AKR1C1 or AKR1C3 or AKR1C4

54. (No1)
   5.4466e-07 prot_P52895 [extracellular] + pmet_HMR_2016 [cytosol] => androsterone [cytosol] + NAD+ [cytosol]
   Genes: AKR1C2

55. (No2)
   0.00047483 prot_Q04828 [extracellular] + pmet_HMR_2016 [cytosol] => androsterone [cytosol] + NAD+ [cytosol]
   Genes: AKR1C1

56. (No3)
   5.4466e-07 prot_P42330 [extracellular] + pmet_HMR_2016 [cytosol] => androsterone [cytosol] + NAD+ [cytosol]
   Genes: AKR1C3

57. (No4)
   5.4466e-07 prot_P17516 [extracellular] + pmet_HMR_2016 [cytosol] => androsterone [cytosol] + NAD+ [cytosol]
   Genes: AKR1C4

58. (arm)
   5alpha-androstane-3,17-dione + H+ + NADPH => pmet_HMR_2018  (cytosol)
   Genes: AKR1C2 or AKR1C1 or AKR1C3 or AKR1C4

59. (No1)
   1.5518e-06 prot_P52895 [extracellular] + pmet_HMR_2018 [cytosol] => androsterone [cytosol] + NADP+ [cytosol]
   Genes: AKR1C2

60. (No2)
   0.00019425 prot_Q04828 [extracellular] + pmet_HMR_2018 [cytosol] => androsterone [cytosol] + NADP+ [cytosol]
   Genes: AKR1C1

61. (No3)
   1.5518e-06 prot_P42330 [extracellular] + pmet_HMR_2018 [cytosol] => androsterone [cytosol] + NADP+ [cytosol]
   Genes: AKR1C3

62. (No4)
   1.5518e-06 prot_P17516 [extracellular] + pmet_HMR_2018 [cytosol] => androsterone [cytosol] + NADP+ [cytosol]
   Genes: AKR1C4

63. (reversible) (No1)
   5alpha-androstane-3,17-dione [cytosol] + NADP+ [cytosol] + 0.0014245 prot_P51857 [extracellular] => 4-androstene-3,17-dione [cytosol] + H+ [cytosol] + NADPH [cytosol]
   Genes: AKR1D1

64. (arm)
   4-androstene-3,17-dione + H+ + NADPH => pmet_HMR_2015  (endoplasmic reticulum)
   Genes: SRD5A3 or SRD5A1 or SRD5A2

65. (No1)
   5.6632e-07 prot_Q9H8P0 [extracellular] + pmet_HMR_2015 [endoplasmic reticulum] => 5alpha-androstane-3,17-dione [endoplasmic reticulum] + NADP+ [endoplasmic reticulum]
   Genes: SRD5A3

66. (arm)
   5alpha-androstane-3,17-dione + H+ + NADH => pmet_HMR_2017  (endoplasmic reticulum)
   Genes: AKR1C2 or AKR1C1 or AKR1C3 or AKR1C4

67. (No1)
   5.4466e-07 prot_P52895 [extracellular] + pmet_HMR_2017 [endoplasmic reticulum] => androsterone [endoplasmic reticulum] + NAD+ [endoplasmic reticulum]
   Genes: AKR1C2

68. (No2)
   0.00047483 prot_Q04828 [extracellular] + pmet_HMR_2017 [endoplasmic reticulum] => androsterone [endoplasmic reticulum] + NAD+ [endoplasmic reticulum]
   Genes: AKR1C1

69. (No3)
   5.4466e-07 prot_P42330 [extracellular] + pmet_HMR_2017 [endoplasmic reticulum] => androsterone [endoplasmic reticulum] + NAD+ [endoplasmic reticulum]
   Genes: AKR1C3

70. (No4)
   5.4466e-07 prot_P17516 [extracellular] + pmet_HMR_2017 [endoplasmic reticulum] => androsterone [endoplasmic reticulum] + NAD+ [endoplasmic reticulum]
   Genes: AKR1C4

71. (arm)
   5alpha-androstane-3,17-dione + H+ + NADPH => pmet_HMR_2019  (endoplasmic reticulum)
   Genes: AKR1C2 or AKR1C1 or AKR1C3 or AKR1C4

72. (No1)
   1.5518e-06 prot_P52895 [extracellular] + pmet_HMR_2019 [endoplasmic reticulum] => androsterone [endoplasmic reticulum] + NADP+ [endoplasmic reticulum]
   Genes: AKR1C2

73. (No2)
   0.00019425 prot_Q04828 [extracellular] + pmet_HMR_2019 [endoplasmic reticulum] => androsterone [endoplasmic reticulum] + NADP+ [endoplasmic reticulum]
   Genes: AKR1C1

74. (No3)
   1.5518e-06 prot_P42330 [extracellular] + pmet_HMR_2019 [endoplasmic reticulum] => androsterone [endoplasmic reticulum] + NADP+ [endoplasmic reticulum]
   Genes: AKR1C3

75. (No4)
   1.5518e-06 prot_P17516 [extracellular] + pmet_HMR_2019 [endoplasmic reticulum] => androsterone [endoplasmic reticulum] + NADP+ [endoplasmic reticulum]
   Genes: AKR1C4

76. (reversible) (arm)
   5alpha-androstane-3,17-dione + NADP+ => pmet_HMR_2015_REV  (endoplasmic reticulum)
   Genes: SRD5A3 or SRD5A1 or SRD5A2

77. (reversible) (No1)
   5.6632e-07 prot_Q9H8P0 [extracellular] + pmet_HMR_2015_REV [endoplasmic reticulum] => 4-androstene-3,17-dione [endoplasmic reticulum] + H+ [endoplasmic reticulum] + NADPH [endoplasmic reticulum]
   Genes: SRD5A3

78. (reversible) (No2)
   5.6632e-07 prot_P18405 [extracellular] + pmet_HMR_2015_REV [endoplasmic reticulum] => 4-androstene-3,17-dione [endoplasmic reticulum] + H+ [endoplasmic reticulum] + NADPH [endoplasmic reticulum]
   Genes: SRD5A1

79. (reversible) (No3)
   5.6632e-07 prot_P31213 [extracellular] + pmet_HMR_2015_REV [endoplasmic reticulum] => 4-androstene-3,17-dione [endoplasmic reticulum] + H+ [endoplasmic reticulum] + NADPH [endoplasmic reticulum]
   Genes: SRD5A2

80. (No2)
   5.6632e-07 prot_P18405 [extracellular] + pmet_HMR_2015 [endoplasmic reticulum] => 5alpha-androstane-3,17-dione [endoplasmic reticulum] + NADP+ [endoplasmic reticulum]
   Genes: SRD5A1

81. (No3)
   5.6632e-07 prot_P31213 [extracellular] + pmet_HMR_2015 [endoplasmic reticulum] => 5alpha-androstane-3,17-dione [endoplasmic reticulum] + NADP+ [endoplasmic reticulum]
   Genes: SRD5A2

Subsystem: Androgen metabolism